# Naphthalene degradation - Streptococcus salivarius JIM8777
KEGG pathway stj00626
Organism: Streptococcus salivarius JIM8777 (Prokaryotes > Bacteria > Bacilli > Streptococcus)
Projected from a reference pathway through KEGG orthologs, so not all of it need apply to this organism.
Only part of this genome's gene assignments is listed here.
Class: Metabolism > Xenobiotics biodegradation and metabolism

Reactions:
  1-Hydroxymethylnaphthalene => 1-Naphthaldehyde. 1-Hydroxymethylnaphthalene + NAD+ <=> 1-Naphthaldehyde + NADH + H+ (R06917, EC 1.1.1.1). Catalysed by acetaldehyde dehydrogenase / alcohol dehydrogenase: adhE (SALIVA_1949); alcohol dehydrogenase, propanol-preferring: adhA (SALIVA_1195).
  (2-Naphthyl)methanol => 2-Naphthaldehyde. (2-Naphthyl)methanol + NAD+ <=> 2-Naphthaldehyde + NADH + H+ (R06927, EC 1.1.1.1). Catalysed by acetaldehyde dehydrogenase / alcohol dehydrogenase: adhE; alcohol dehydrogenase, propanol-preferring: adhA.
